One subsystem of Phenylobacterium-zucineum (paromita98/RECONSTRUCTION-OF-GENOME-SCALE-METABOLIC-MODEL), a genome-scale metabolic model of Phenylobacterium zucineum: 3 reactions.

- 4-Methyl-5--2-phosphoethyl-thiazole + 4-Amino-2-methyl-5-diphosphomethylpyrimidine -> PPi + Thiamine phosphate in the cytosol. 2-methyl-4-amino-5-hydroxymethylpyrimidine-diphosphate:4-methyl-5-(2-phosphoethyl)-thiazole 2-methyl-4-aminopyridine-5-methenyltransferase (EC 2.5.1.3), no gene assigned.
- H+ + ATP + Thiamine phosphate -> TPP + ADP in the cytosol. ATP:thiamin-phosphate phosphotransferase (EC 2.7.4.16), no gene assigned.
- H+ + 4-Amino-2-methyl-5-diphosphomethylpyrimidine + 2-(2-Carboxy-4-methylthiazol-5-yl)ethyl phosphate -> CO2 + PPi + Thiamine phosphate in the cytosol. thiamine-phosphate diphosphorylase (EC 2.5.1.3), no gene assigned.

Subsystem: thiamine diphosphate biosynthesis II (Bacillus)